Vancomycin resistance - Neisseria meningitidis 053442 (serogroup C)
KEGG pathway nmn01502
Organism: Neisseria meningitidis 053442 (serogroup C) (Prokaryotes > Bacteria > Betaproteobacteria > Neisseria)
Derived from the reference map by orthology, which does not show that the pathway is active here.
Class: Human Diseases > Drug resistance: antimicrobial

## Genes
  mraY (NMCC_1726): phopho-N-acetylmuramoyl-pentapeptide-transferase [K01000; EC 2.7.8.13]
  alr (NMCC_1552): alanine racemase [K01775; EC 5.1.1.1]
  ddlB (NMCC_1720): D-alanine--D-alanine ligase B [K01921; EC 6.3.2.4]
  murF (NMCC_1728): UDP-MurNAc-pentapeptide synthetase [K01929; EC 6.3.2.10]
  murG (NMCC_1722): UDP-N-acetylglucosamine--N-acetylmuramyl-(pentape pyrophosphoryl-undecaprenol N-acetylglucosamine transferase [K02563; EC 2.4.1.227]
